One subsystem of Path2Models BMID000000141604, a genome-scale metabolic model of Salinispora tropica (strain ATCC BAA-916 / DSM 44818 / CNB-440): 3 reactions and 5 genes.
The model assigns no subsystems; reactions are grouped by the KEGG pathway of their KEGG reaction, so a group may be only a fragment of its pathway. Arrows are two-way because the pipeline did not curate directions.

reaction | equation | compartment | EC | gene rule | PMID
R07881 | H2O + 2-Naphthoyl-CoA <-> 2 H(+) + CoA + 2-naphthoate | intracellular | 2.8.3.- | STROP_RS13110 [Strop_2605] or STROP_RS13115 [Strop_2606] | -
1-hydroxymethylnaphthalene:NAD+ oxidoreductase | H(+) + NADH(2-) + 1-naphthaldehyde <-> (1-naphthyl)methanol + NAD(+) | intracellular | 1.1.1.1 | STROP_RS05870 [Strop_1166] or STROP_RS13085 [Strop_2600] or STROP_RS26035 [Strop_2723] | -
(2-naphthyl)methanol:NAD+ oxidoreductase | H(+) + NADH(2-) + 2-naphthaldehyde <-> (2-naphthyl)methanol + NAD(+) | intracellular | 1.1.1.1, 1.1.1.90 | STROP_RS05870 [Strop_1166] or STROP_RS13085 [Strop_2600] or STROP_RS26035 [Strop_2723] | -

Genes: STROP_RS13110, STROP_RS13115, STROP_RS05870, STROP_RS13085, STROP_RS26035

Subsystem: Naphthalene degradation